AGORA 1.03 Enterococcus faecalis TX1322: Glyoxylate and dicarboxylate metabolism
Organism: Enterococcus faecalis TX1322
3 reactions and 2 genes.

1. Phosphoglycolate Phosphatase, EC 3.1.3.18
   2-phosphonatoglycolate(3-) + H2O => glycolate + phosphate  (cytosol)
   Genes: 525278.3.peg.2271

2. tartronate semialdehyde reductase, EC 1.1.1, 1.1.1.60
   2-Hydroxy-3-oxopropanoate + H+ + NADH <=> D-glycerate + NAD+  (cytosol)
   Genes: 525278.3.peg.3

3. tartronate semialdehyde reductase, NADP
   2-Hydroxy-3-oxopropanoate + H+ + NADPH => D-glycerate + NADP+  (cytosol)
   Genes: 525278.3.peg.3

Genes: 525278.3.peg.2271, 525278.3.peg.3